KBase model GCF_000284115.1: Folate biosynthesis
Organism: Phycisphaera mikurensis NBRC 102666
14 reactions and 8 genes.
The model file names no subsystems; reactions are grouped by the subsystem or pathway that their identifiers have in BiGG, VMH, KEGG or MetaCyc, so a group may be only a fragment of its pathway.

1. chorismate:L-glutamine aminotransferase (rxn01257_c0), EC 2.6.1.85
   L-Glutamine + Chorismate <=> L-Glutamate + ADC  (cytosol)
   Genes: PSMK_RS07470 or PSMK_RS07470

2. 7,8-dihydropteroate:L-glutamate ligase (ADP-forming) (rxn01603_c0), EC 6.3.2.12, 6.3.2.17
   ATP + L-Glutamate + Dihydropteroate => ADP + Phosphate + H+ + Dihydrofolate  (cytosol)
   Genes: PSMK_RS16310

3. Tetrahydrofolate:L-glutamate gamma-ligase (ADP-forming) (rxn00689_c0), EC 6.3.2.17
   ATP + L-Glutamate + Tetrahydrofolate => ADP + Phosphate + H+ + THF-L-glutamate  (cytosol)
   Genes: PSMK_RS16310

4. 4-amino-4-deoxychorismate pyruvate-lyase (rxn03841_c0), EC 4.1.3.38
   ADC => Pyruvate + H+ + ABEE  (cytosol)

5. 2-amino-4-hydroxy-6-hydroxymethyl-7,8-dihydropteridine-diphosphate:4-aminobenzoate 2-amino-4-hydroxydihydropteridine-6-methenyltransferase (rxn02201_c0), EC 2.5.1.15
   ABEE + 2-Amino-4-hydroxy-6-hydroxymethyl-7-8-dihydropteridinediphosphate => PPi + H+ + Dihydropteroate  (cytosol)
   Genes: PSMK_RS01560

6. 2-amino-4-hydroxy-6-hydroxymethyl-7,8-dihydropteridine:4-aminobenzoate 2-amino-4-hydroxydihydropteridine-6-methenyltransferase (rxn02200_c0), EC 2.5.1.15
   ABEE + 6-hydroxymethyl dihydropterin <=> H2O + Dihydropteroate  (cytosol)
   Genes: PSMK_RS01560

7. GTP 8,9-hydrolase (rxn00302_c0), EC 3.5.4.16
   H2O + GTP => Formamidopyrimidine nucleoside triphosphate  (cytosol)
   Genes: PSMK_RS12300

8. formamidopyrimidine nucleoside triphosphate amidohydrolase (rxn03419_c0), EC 3.5.4.16
   H2O + Formamidopyrimidine nucleoside triphosphate <=> Formate + H+ + 2,5-Diaminopyrimidine nucleoside triphosphate  (cytosol)
   Genes: PSMK_RS12300

9. 2,5-Diaminopyrimidine nucleoside triphosphate mutase (rxn03421_c0), EC 3.5.4.16
   2,5-Diaminopyrimidine nucleoside triphosphate <=> 2,5-Diamino-6-(5'-triphosphoryl-3',4'-trihydroxy-2'-oxopentyl)- amino-4-oxopyrimidine  (cytosol)
   Genes: PSMK_RS12300

10. 2-Amino-4-hydroxy-6-(erythro-1,2,3-trihydroxypropyl) dihydropteridine triphosphate hydrolase (rxn03174_c0), EC 3.5.4.16
   2,5-Diamino-6-(5'-triphosphoryl-3',4'-trihydroxy-2'-oxopentyl)- amino-4-oxopyrimidine => H2O + 7,8-Dihydroneopterin 3'-triphosphate  (cytosol)
   Genes: PSMK_RS12300

11. 2-amino-4-hydroxy-6-(erythro-1,2,3-trihydroxypropyl) dihydropteridine triphosphate lyase (rxn02986_c0), EC 4.2.3.12
   7,8-Dihydroneopterin 3'-triphosphate <=> Triphosphate + 6-Pyruvoyltetrahydropterin  (cytosol)
   Genes: PSMK_RS17615

12. 2-Amino-4-hydroxy-6-(erythro-1,2,3-trihydroxypropyl) dihydropteridine triphosphate phosphohydrolase (alkaline optimum) (rxn03167_c0), EC 3.1.3.1
   3 H2O + 7,8-Dihydroneopterin 3'-triphosphate => 3 Phosphate + 3 H+ + Dihydroneopterin  (cytosol)
   Genes: PSMK_RS16110 and PSMK_RS11960

13. 2-amino-4-hydroxy-6-(D-erythro-1,2,3-trihydroxypropyl)-7,8-dihydropteridine glycolaldehyde-lyase (rxn02504_c0), EC 4.1.2.25
   Dihydroneopterin => Glycolaldehyde + 6-hydroxymethyl dihydropterin  (cytosol)

14. ATP:2-amino-4-hydroxy-6-hydroxymethyl-7,8-dihydropteridine 6'-pyrophosphotransferase (rxn02503_c0), EC 2.7.6.3
   ATP + 6-hydroxymethyl dihydropterin <=> AMP + H+ + 2-Amino-4-hydroxy-6-hydroxymethyl-7-8-dihydropteridinediphosphate  (cytosol)
   Genes: PSMK_RS06395

Genes: PSMK_RS01560, PSMK_RS12300, PSMK_RS06395, PSMK_RS17615, PSMK_RS16110, PSMK_RS11960, PSMK_RS07470, PSMK_RS16310